83558.19 (emmamglass/PATHGENN): Phenylalanine, tyrosine and tryptophan biosynthesis
Organism: Chlamydia pneumoniae
11 reactions and 8 genes.
The model file names no subsystems; reactions are grouped by the subsystem or pathway that their identifiers have in BiGG, VMH, KEGG or MetaCyc, so a group may be only a fragment of its pathway.
Identifiers like daa:AKL17_1428 are KEGG genes, often of other species, which seem to stand in for this genome's matching genes.

- Anthranilate + PRPP -> N-5-phosphoribosyl-anthranilate + PPi + H+ in the cytosol. ANPRT (EC 2.4.2.18), encoded by daa:AKL17_1428.
- H2O + Phosphoenolpyruvate + D-Erythrose4-phosphate -> Phosphate + DAHP in the cytosol. Dahpsyn-Rxn.N (EC 2.5.1.54, 4.1.2.15), encoded by cpn:CPn0484.
- DAHP -> 5-Dehydroquinate + Phosphate in the cytosol. 3-Dehydroquinate-Synthase-Rxn.D (EC 4.2.3.4), encoded by cpt:CpB1076.
- 5-Dehydroquinate <-> 3-Dehydroshikimate + H2O in the cytosol. 3-DEHYDROQUINATE-DEHYDRATASE-RXN (EC 4.2.1.10), encoded by cpn:CPn1035.
- Shikimate + NADP <-> NADPH + H+ + 3-Dehydroshikimate in the cytosol. Shikimate 5-Dehydrogenase (EC 1.1.1.25, 1.1.1.282), encoded by cpn:CPn1035.
- Pretyrosine + H+ -> H2O + CO2 + L-Phenylalanine in the cytosol. L-Arogenate hydro-lyase (decarboxylating) (EC 4.2.1.51, 4.2.1.91), encoded by pap:PSPA7_1651.
- ATP + Shikimate <-> 3-phosphoshikimate + ADP + H+ in the cytosol. ATP:shikimate 3-phosphotransferase (EC 2.7.1.71), encoded by cpn:CPn1038.
- Phosphoenolpyruvate + 3-phosphoshikimate -> Phosphate + 5-O--1-Carboxyvinyl-3-phosphoshikimate in the cytosol. 3-Phosphoshikimate 1-Carboxyvinyltransferase (EC 2.5.1.19), encoded by cpn:CPn1039.
- 5-O--1-Carboxyvinyl-3-phosphoshikimate -> Chorismate + Phosphate in the cytosol. Chorismate Synthase (EC 4.2.3.5), encoded by cpn:CPn1037.
- Chorismate -> Prephenate in the cytosol. Chorismate pyruvatemutase (EC 5.4.99.5), no gene assigned.
- Prephenate + H+ -> Phenylpyruvate + H2O + CO2 in the cytosol. Prephenate Dehydratase (EC 4.2.1.51, 4.2.1.91), encoded by pap:PSPA7_1651.